Glycolysis in an organism or community that the file does not name
Subsystem of model (cdalldorf/coralme), a genome-scale metabolic model of an organism or community that the file does not name. It holds 3 reactions and 5 genes.
The model file names no subsystems; reactions are grouped by the subsystem or pathway that their identifiers have in BiGG, VMH, KEGG or MetaCyc, so a group may be only a fragment of its pathway.

1. Dehydrogluconokinase, EC 2.7.1.13, 2.7.1.45
   2-Dehydro-D-gluconate + ATP + 2 H+ => 6-Phospho-2-dehydro-D-gluconate + ADP  (cytosol)
   Genes: G_PA14_35340 [I9X27_14275]

2. Phosphogluconate 2 dehydrogenase, EC 1.1.1.43
   6-Phospho-2-dehydro-D-gluconate + NADPH <=> 6-Phospho-D-gluconate + 2 H+ + NADP+  (cytosol)
   Genes: G_PA14_35320 [I9X27_14265]

3. GADktpp, EC 1.1.99.3
   FAD [cytosol] + D-Gluconate [periplasm] <=> 2-Dehydro-D-gluconate [periplasm] + FADH2 [cytosol]
   Genes: G_PA14_35300 [I9X27_14260] and G_PA14_35290 [I9X27_14255] and G_PA14_35270 [I9X27_14250]

Genes: G_PA14_35340, G_PA14_35320, G_PA14_35300, G_PA14_35290, G_PA14_35270